One carbon pool by folate - Borreliella garinii NMJW1
KEGG pathway bgn00670
Organism: Borreliella garinii NMJW1 (Prokaryotes > Bacteria > Spirochaetota > Borreliella)
Projected from a reference pathway through KEGG orthologs, so not all of it need apply to this organism.
Class: Metabolism > Metabolism of cofactors and vitamins

C1-unit interconversion, prokaryotes (module M00140, partly present)
Step 1: Tetrahydrofolate <=> 5,10-Methylenetetrahydrofolate. 5,10-Methylenetetrahydrofolate + Glycine + H2O <=> Tetrahydrofolate + L-Serine (R00945, EC 2.1.2.1). Catalysed by glycine hydroxymethyltransferase: BgCN_0621.
Step 2: 5,10-Methylenetetrahydrofolate <=> 5,10-Methenyltetrahydrofolate. 5,10-Methylenetetrahydrofolate + NADP+ <=> 5,10-Methenyltetrahydrofolate + NADPH (R01220, EC 1.5.1.5). Catalysed by methylenetetrahydrofolate dehydrogenase (NADP+) / methenyltetrahydrofolate cyclohydrolase: BgCN_0026.
Step 3: 5,10-Methenyltetrahydrofolate <=> 10-Formyltetrahydrofolate. 5,10-Methenyltetrahydrofolate + H2O <=> 10-Formyltetrahydrofolate + H+ (R01655, EC 3.5.4.9). Catalysed by methylenetetrahydrofolate dehydrogenase (NADP+) / methenyltetrahydrofolate cyclohydrolase: BgCN_0026.
Step 4: 10-Formyltetrahydrofolate <=> Tetrahydrofolate. Reaction R00943. No gene is listed for this step.

Further reactions
10-Formyltetrahydrofolate => Tetrahydrofolate. L-Methionyl-tRNA + 10-Formyltetrahydrofolate <=> Tetrahydrofolate + N-Formylmethionyl-tRNA (R03940, EC 2.1.2.9). Catalysed by methionyl-tRNA formyltransferase: BgCN_0065.
